Microbial metabolism in diverse environments - Methylorubrum populi (part 1 of 2)
KEGG pathway mpo01120
Organism: Methylorubrum populi (Prokaryotes > Bacteria > Alphaproteobacteria > Methylorubrum)
The steps and any description are KEGG's general ones. This genome's genes are matched to them by orthology.
Class: Pathway map

Pentose phosphate pathway (Pentose phosphate cycle) (module M00004, complete in this genome)
1) beta-D-Glucose 6-phosphate <=> D-Glucono-1,5-lactone 6-phosphate. beta-D-Glucose 6-phosphate + NADP+ <=> D-Glucono-1,5-lactone 6-phosphate + NADPH + H+ (R02736, EC 1.1.1.363, 1.1.1.49). Catalysed by glucose-6-phosphate 1-dehydrogenase: Mpop_0516, Mpop_1515, Mpop_2451. Alternatively: beta-D-Glucose 6-phosphate + NAD+ <=> D-Glucono-1,5-lactone 6-phosphate + NADH + H+ (R10907, EC 1.1.1.363). Catalysed by glucose-6-phosphate 1-dehydrogenase: Mpop_0516, Mpop_1515, Mpop_2451.
2) D-Glucono-1,5-lactone 6-phosphate <=> 6-Phospho-D-gluconate. D-Glucono-1,5-lactone 6-phosphate + H2O <=> 6-Phospho-D-gluconate (R02035, EC 3.1.1.31). Catalysed by 6-phosphogluconolactonase: Mpop_5372.
3) 6-Phospho-D-gluconate <=> D-Ribulose 5-phosphate. 6-Phospho-D-gluconate + NADP+ <=> D-Ribulose 5-phosphate + CO2 + NADPH + H+ (R01528, EC 1.1.1.44). Catalysed by 6-phosphogluconate dehydrogenase: Mpop_5371. Alternatively: 6-Phospho-D-gluconate + NAD+ <=> D-Ribulose 5-phosphate + CO2 + NADH + H+ (R10221, EC 1.1.1.343). Catalysed by 6-phosphogluconate dehydrogenase: Mpop_5371.
4) D-Ribulose 5-phosphate <=> D-Xylulose 5-phosphate (R01529, EC 5.1.3.1). Catalysed by ribulose-phosphate 3-epimerase: Mpop_0932.
5) From the product of step 3: D-Ribulose 5-phosphate <=> D-Ribose 5-phosphate. D-Ribose 5-phosphate <=> D-Ribulose 5-phosphate (R01056, EC 5.3.1.6). Catalysed by ribose 5-phosphate isomerase A: Mpop_2254.
6) D-Ribose 5-phosphate + D-Xylulose 5-phosphate <=> Sedoheptulose 7-phosphate + D-Glyceraldehyde 3-phosphate. Sedoheptulose 7-phosphate + D-Glyceraldehyde 3-phosphate <=> D-Ribose 5-phosphate + D-Xylulose 5-phosphate (R01641, EC 2.2.1.1). Catalysed by transketolase: Mpop_0260, Mpop_0261, Mpop_5017.
7) Sedoheptulose 7-phosphate + D-Glyceraldehyde 3-phosphate <=> D-Erythrose 4-phosphate + D-Fructose 6-phosphate (R08575, EC 2.2.1.2). Catalysed by transaldolase / glucose-6-phosphate isomerase: Mpop_5018.
8) D-Erythrose 4-phosphate + D-Xylulose 5-phosphate <=> D-Fructose 6-phosphate + D-Glyceraldehyde 3-phosphate. D-Fructose 6-phosphate + D-Glyceraldehyde 3-phosphate <=> D-Erythrose 4-phosphate + D-Xylulose 5-phosphate (R01067, EC 2.2.1.1). Catalysed by transketolase: Mpop_0260, Mpop_0261, Mpop_5017.
9) D-Fructose 6-phosphate <=> alpha-D-Glucose 6-phosphate. alpha-D-Glucose 6-phosphate <=> D-Fructose 6-phosphate (R13199, EC 5.3.1.9). Catalysed by transaldolase / glucose-6-phosphate isomerase: Mpop_5018.
10) alpha-D-Glucose 6-phosphate <=> beta-D-Glucose 6-phosphate (R02739, EC 5.3.1.9). Catalysed by transaldolase / glucose-6-phosphate isomerase: Mpop_5018.

Formaldehyde assimilation, serine pathway (module M00346, complete in this genome)
1) Glycine <=> L-Serine. 5,10-Methylenetetrahydrofolate + Glycine + H2O <=> Tetrahydrofolate + L-Serine (R00945, EC 2.1.2.1). Catalysed by glycine hydroxymethyltransferase: Mpop_3366.
2) L-Serine <=> Hydroxypyruvate. L-Serine + Glyoxylate <=> Hydroxypyruvate + Glycine (R00588, EC 2.6.1.45). Catalysed by alanine-glyoxylate transaminase / serine-glyoxylate transaminase / serine-pyruvate transaminase: Mpop_1747, Mpop_4717.
3) Hydroxypyruvate <=> D-Glycerate. D-Glycerate + NAD+ <=> Hydroxypyruvate + NADH + H+ (R01388, EC 1.1.1.26, 1.1.1.29). Catalysed by glyoxylate reductase: Mpop_0491; glycerate dehydrogenase: Mpop_1748.
4) D-Glycerate <=> 2-Phospho-D-glycerate. D-Glycerate + ATP <=> 2-Phospho-D-glycerate + ADP (R08572, EC 2.7.1.165). Catalysed by glycerate 2-kinase: Mpop_2869, Mpop_4659.
5) 2-Phospho-D-glycerate <=> Phosphoenolpyruvate. 2-Phospho-D-glycerate <=> Phosphoenolpyruvate + H2O (R00658, EC 4.2.1.11). Catalysed by enolase 1/2/3: Mpop_2907.
6) Phosphoenolpyruvate <=> Oxaloacetate. Orthophosphate + Oxaloacetate <=> H2O + Phosphoenolpyruvate + CO2 (R00345, EC 4.1.1.31). Catalysed by phosphoenolpyruvate carboxylase: Mpop_1753, Mpop_5046.
7) Oxaloacetate <=> (S)-Malate. (S)-Malate + NAD+ <=> Oxaloacetate + NADH + H+ (R00342, EC 1.1.1.37). Catalysed by malate dehydrogenase: Mpop_1587.
8) (S)-Malate <=> L-Malyl-CoA. ATP + (S)-Malate + CoA <=> ADP + Orthophosphate + L-Malyl-CoA (R01256, EC 6.2.1.9). Catalysed by malate-CoA ligase subunit alpha: Mpop_1752; malate-CoA ligase subunit beta: Mpop_1751.
9) L-Malyl-CoA <=> Glyoxylate. L-Malyl-CoA <=> Acetyl-CoA + Glyoxylate (R00473, EC 4.1.3.24). Catalysed by malyl-CoA/(S)-citramalyl-CoA lyase: Mpop_1754, Mpop_4390.
10) Glyoxylate <=> Glycine. Reaction R00588 (Mpop_1747, Mpop_4717), as in step 2 of module M00346.

Entner-Doudoroff pathway, glucose-6P => glyceraldehyde-3P + pyruvate (module M00008, complete in this genome)
1) beta-D-Glucose 6-phosphate <=> D-Glucono-1,5-lactone 6-phosphate. Reaction R02736 (Mpop_0516, Mpop_1515, Mpop_2451), as in step 1 of module M00004.
2) D-Glucono-1,5-lactone 6-phosphate <=> 6-Phospho-D-gluconate. Reaction R02035 (Mpop_5372), as in step 2 of module M00004.
3) 6-Phospho-D-gluconate <=> 2-Dehydro-3-deoxy-6-phospho-D-gluconate. 6-Phospho-D-gluconate <=> 2-Dehydro-3-deoxy-6-phospho-D-gluconate + H2O (R02036, EC 4.2.1.12). Catalysed by phosphogluconate dehydratase: Mpop_1963.
4) 2-Dehydro-3-deoxy-6-phospho-D-gluconate <=> D-Glyceraldehyde 3-phosphate + Pyruvate (R05605, EC 4.1.2.14). Catalysed by 2-dehydro-3-deoxyphosphogluconate aldolase / (4S)-4-hydroxy-2-oxoglutarate aldolase: Mpop_1962.

Assimilatory nitrate reduction, nitrate => ammonia (module M00531, complete in this genome)
1) Nitrate <=> Nitrite. Nitrite + Acceptor + H2O <=> Nitrate + Reduced acceptor (R00798, EC 1.7.99.-). Catalysed by assimilatory nitrate reductase catalytic subunit: Mpop_3417.
2) Nitrite <=> Ammonia. Ammonia + 2 H2O + 6 Oxidized ferredoxin <=> Nitrite + 6 Reduced ferredoxin + 6 H+ (R00790, EC 1.7.7.1). Catalysed by ferredoxin-nitrite reductase: Mpop_5008. Alternatively: Ammonia + 3 NAD+ + 2 H2O <=> Nitrite + 3 NADH + 3 H+ (R00787, EC 1.7.1.4). Catalysed by nitrite reductase [NAD(P)H] large subunit: Mpop_5009. Alternatively: Ammonia + 3 NADP+ + 2 H2O <=> Nitrite + 3 NADPH + 3 H+ (R00789, EC 1.7.1.4). Catalysed by nitrite reductase [NAD(P)H] large subunit: Mpop_5009.

CAM (Crassulacean acid metabolism), light (module M00169, complete in this genome)
1) (S)-Malate <=> Pyruvate + CO2. (S)-Malate + NADP+ <=> Pyruvate + CO2 + NADPH + H+ (R00216, EC 1.1.1.40). Catalysed by malate dehydrogenase (oxaloacetate-decarboxylating)(NADP+): Mpop_0750.
2) Pyruvate <=> Phosphoenolpyruvate. ATP + Pyruvate + Orthophosphate <=> AMP + Phosphoenolpyruvate + Diphosphate (R00206, EC 2.7.9.1). Catalysed by pyruvate, orthophosphate dikinase: Mpop_3014.

Ethylmalonyl pathway (module M00373, partly present)
1) Acetyl-CoA <=> Acetoacetyl-CoA. 2 Acetyl-CoA <=> CoA + Acetoacetyl-CoA (R00238, EC 2.3.1.9). Catalysed by acetyl-CoA C-acetyltransferase: Mpop_3440, Mpop_3667.
2) Acetoacetyl-CoA <=> (R)-3-Hydroxybutanoyl-CoA. (R)-3-Hydroxybutanoyl-CoA + NADP+ <=> Acetoacetyl-CoA + NADPH + H+ (R01977, EC 1.1.1.36). Catalysed by acetoacetyl-CoA reductase: Mpop_3668.
3) (R)-3-Hydroxybutanoyl-CoA <=> Crotonoyl-CoA. (R)-3-Hydroxybutanoyl-CoA <=> Crotonoyl-CoA + H2O (R03027, EC 4.2.1.55). Catalysed by 3-hydroxybutyryl-CoA dehydratase: Mpop_3642.
4) Crotonoyl-CoA <=> (2S)-Ethylmalonyl-CoA. (2S)-Ethylmalonyl-CoA + NADP+ <=> Crotonoyl-CoA + CO2 + NADPH + H+ (R09291, EC 1.3.1.85). Catalysed by crotonyl-CoA carboxylase/reductase: Mpop_0364.
5) (2S)-Ethylmalonyl-CoA <=> (2R)-Ethylmalonyl-CoA (R09979, EC 5.1.99.1). Catalysed by methylmalonyl-CoA/ethylmalonyl-CoA epimerase: Mpop_1003.
6) (2R)-Ethylmalonyl-CoA <=> (2S)-Methylsuccinyl-CoA (R09292, EC 5.4.99.63). Catalysed by ethylmalonyl-CoA mutase: Mpop_0366.
7) (2S)-Methylsuccinyl-CoA <=> 2-Methylfumaryl-CoA. (2S)-Methylsuccinyl-CoA + Electron-transferring flavoprotein <=> 2-Methylfumaryl-CoA + Reduced electron-transferring flavoprotein (R09293, EC 1.3.8.12). Catalysed by (2S)-methylsuccinyl-CoA dehydrogenase: Mpop_2186.
8) 2-Methylfumaryl-CoA <=> L-erythro-3-Methylmalyl-CoA. L-erythro-3-Methylmalyl-CoA <=> 2-Methylfumaryl-CoA + H2O (R05076, EC 4.2.1.148). Catalysed by 2-methylfumaryl-CoA hydratase: Mpop_4037.
9) L-erythro-3-Methylmalyl-CoA <=> Propanoyl-CoA + Glyoxylate. Propanoyl-CoA + Glyoxylate <=> L-erythro-3-Methylmalyl-CoA (R00934, EC 4.1.3.24). Catalysed by malyl-CoA/(S)-citramalyl-CoA lyase: Mpop_1754, Mpop_4390.
10) Glyoxylate <=> L-Malyl-CoA. Reaction R00473 (Mpop_1754, Mpop_4390), as in step 9 of module M00346.
11) L-Malyl-CoA <=> (S)-Malate. Reaction R10612. No gene is listed for this step.
12) From the product of step 9: Propanoyl-CoA <=> (S)-Methylmalonyl-CoA. ATP + Propanoyl-CoA + HCO3- <=> ADP + Orthophosphate + (S)-Methylmalonyl-CoA (R01859, EC 6.4.1.3). Catalysed by propionyl-CoA carboxylase alpha subunit: Mpop_3181; propionyl-CoA carboxylase beta subunit: Mpop_0358.
13) (S)-Methylmalonyl-CoA <=> (R)-Methylmalonyl-CoA. (R)-Methylmalonyl-CoA <=> (S)-Methylmalonyl-CoA (R02765, EC 5.1.99.1). Catalysed by methylmalonyl-CoA/ethylmalonyl-CoA epimerase: Mpop_1003.
14) (R)-Methylmalonyl-CoA <=> Succinyl-CoA (R00833, EC 5.4.99.2). Catalysed by methylmalonyl-CoA mutase: Mpop_2345, Mpop_5337.

Reductive pentose phosphate cycle (Calvin cycle) (module M00165, partly present)
1) CO2 + D-Ribulose 1,5-bisphosphate <=> 3-Phospho-D-glycerate. Reaction R00024. No gene is listed for this step.
2) 3-Phospho-D-glycerate <=> 3-Phospho-D-glyceroyl phosphate. ATP + 3-Phospho-D-glycerate <=> ADP + 3-Phospho-D-glyceroyl phosphate (R01512, EC 2.7.2.3). Catalysed by phosphoglycerate kinase: Mpop_2324.
3) 3-Phospho-D-glyceroyl phosphate <=> D-Glyceraldehyde 3-phosphate. D-Glyceraldehyde 3-phosphate + Orthophosphate + NAD+ <=> 3-Phospho-D-glyceroyl phosphate + NADH + H+ (R01061, EC 1.2.1.12). Catalysed by glyceraldehyde 3-phosphate dehydrogenase (phosphorylating): Mpop_2322.
4) D-Glyceraldehyde 3-phosphate <=> Glycerone phosphate (R01015, EC 5.3.1.1). Catalysed by triosephosphate isomerase (TIM): Mpop_5206.
5) D-Glyceraldehyde 3-phosphate + Glycerone phosphate <=> D-Fructose 1,6-bisphosphate. D-Fructose 1,6-bisphosphate <=> Glycerone phosphate + D-Glyceraldehyde 3-phosphate (R01068, EC 4.1.2.13). Catalysed by fructose-bisphosphate aldolase, class II: Mpop_2325.
6) D-Fructose 1,6-bisphosphate <=> D-Fructose 6-phosphate. D-Fructose 1,6-bisphosphate + H2O <=> D-Fructose 6-phosphate + Orthophosphate (R00762, EC 3.1.3.11). Catalysed by fructose-1,6-bisphosphatase I: Mpop_0919; fructose-1,6-bisphosphatase II / sedoheptulose-1,7-bisphosphatase: Mpop_1921.
7) D-Fructose 6-phosphate + D-Glyceraldehyde 3-phosphate <=> D-Erythrose 4-phosphate + D-Xylulose 5-phosphate. Reaction R01067 (Mpop_0260, Mpop_0261, Mpop_5017), as in step 8 of module M00004.
8) D-Erythrose 4-phosphate + Glycerone phosphate <=> Sedoheptulose 1,7-bisphosphate. Sedoheptulose 1,7-bisphosphate <=> Glycerone phosphate + D-Erythrose 4-phosphate (R01829, EC 4.1.2.13). Catalysed by fructose-bisphosphate aldolase, class II: Mpop_2325.
9) From the product of step 7: D-Erythrose 4-phosphate + D-Fructose 6-phosphate <=> Sedoheptulose 7-phosphate + D-Glyceraldehyde 3-phosphate. Reaction R08575 (Mpop_5018), as in step 7 of module M00004.
10) From the product of step 8: Sedoheptulose 1,7-bisphosphate <=> Sedoheptulose 7-phosphate. Sedoheptulose 1,7-bisphosphate + H2O <=> Sedoheptulose 7-phosphate + Orthophosphate (R01845, EC 3.1.3.11, 3.1.3.37). Catalysed by fructose-1,6-bisphosphatase II / sedoheptulose-1,7-bisphosphatase: Mpop_1921.
11) Sedoheptulose 7-phosphate + D-Glyceraldehyde 3-phosphate <=> D-Ribose 5-phosphate + D-Xylulose 5-phosphate. Reaction R01641 (Mpop_0260, Mpop_0261, Mpop_5017), as in step 6 of module M00004.
12) D-Ribose 5-phosphate <=> D-Ribulose 5-phosphate. Reaction R01056 (Mpop_2254), as in step 5 of module M00004.
13) From the product of step 11: D-Xylulose 5-phosphate <=> D-Ribulose 5-phosphate. Reaction R01529 (Mpop_0932), as in step 4 of module M00004.
14) D-Ribulose 5-phosphate <=> D-Ribulose 1,5-bisphosphate. ATP + D-Ribulose 5-phosphate <=> ADP + D-Ribulose 1,5-bisphosphate (R01523, EC 2.7.1.19). Catalysed by phosphoribulokinase: Mpop_0920.

3-Hydroxypropionate bi-cycle (module M00376, partly present)
1) Acetyl-CoA <=> Malonyl-CoA. ATP + Acetyl-CoA + HCO3- <=> ADP + Orthophosphate + Malonyl-CoA (R00742, EC 6.4.1.2). Catalysed by acetyl-CoA carboxylase, biotin carboxylase subunit: Mpop_1030; acetyl-CoA carboxylase carboxyl transferase subunit alpha: Mpop_5270; acetyl-CoA carboxylase carboxyl transferase subunit beta: Mpop_4959; acetyl-CoA carboxylase biotin carboxyl carrier protein: Mpop_1029.
2) Malonyl-CoA <=> 3-Oxopropanoate. Reaction R00740. No gene is listed for this step.
3) 3-Oxopropanoate <=> 3-Hydroxypropanoate. Reaction R09289. No gene is listed for this step.
4) 3-Hydroxypropanoate <=> 3-Hydroxypropionyl-CoA. Reaction R09286. No gene is listed for this step.
5) 3-Hydroxypropionyl-CoA <=> Propenoyl-CoA. 3-Hydroxypropionyl-CoA <=> Propenoyl-CoA + H2O (R03045, EC 4.2.1.17). Catalysed by enoyl-CoA hydratase: Mpop_1276; 3-hydroxyacyl-CoA dehydrogenase / enoyl-CoA hydratase / 3-hydroxybutyryl-CoA epimerase: Mpop_3437.
6) Propenoyl-CoA <=> Propanoyl-CoA. Propanoyl-CoA + NADP+ <=> Propenoyl-CoA + NADPH + H+ (R00919, EC 1.3.1.-). Catalysed by acrylyl-CoA reductase (NADPH): Mpop_4334.
7) Propanoyl-CoA <=> (S)-Methylmalonyl-CoA. Reaction R01859 (Mpop_3181, Mpop_0358), as in step 12 of module M00373.
8) (S)-Methylmalonyl-CoA <=> (R)-Methylmalonyl-CoA. Reaction R02765 (Mpop_1003), as in step 13 of module M00373.
9) (R)-Methylmalonyl-CoA <=> Succinyl-CoA. Reaction R00833 (Mpop_2345, Mpop_5337), as in step 14 of module M00373.
10) Succinyl-CoA <=> Succinate. Reaction R00406. No gene is listed for this step.
11) Succinate <=> Fumarate. Quinone + Succinate <=> Hydroquinone + Fumarate (R02164, EC 1.3.5.1). Catalysed by succinate dehydrogenase flavoprotein subunit: Mpop_4278; succinate dehydrogenase iron-sulfur subunit: Mpop_4282; succinate dehydrogenase cytochrome b subunit: Mpop_4276; succinate dehydrogenase membrane anchor subunit: Mpop_4277.
12) Fumarate <=> (S)-Malate. (S)-Malate <=> Fumarate + H2O (R01082, EC 4.2.1.2). Catalysed by fumarate hydratase, class I: Mpop_1253; fumarate hydratase, class II: Mpop_2786.
13) (S)-Malate <=> L-Malyl-CoA. Reaction R00406. No gene is listed for this step.
14) L-Malyl-CoA <=> Acetyl-CoA + Glyoxylate. Reaction R00473 (Mpop_1754, Mpop_4390), as in step 9 of module M00346.
15) From the product of step 6: Propanoyl-CoA <=> L-erythro-3-Methylmalyl-CoA. Reaction R00934 (Mpop_1754, Mpop_4390), as in step 9 of module M00373.
16) L-erythro-3-Methylmalyl-CoA <=> 2-Methylfumaryl-CoA. Reaction R05076 (Mpop_4037), as in step 8 of module M00373.
17) 2-Methylfumaryl-CoA <=> 3-Methylfumaryl-CoA. Reaction R09283. No gene is listed for this step.
18) 3-Methylfumaryl-CoA <=> (3S)-Citramalyl-CoA. Reaction R09282. No gene is listed for this step.
19) (3S)-Citramalyl-CoA <=> Acetyl-CoA + Pyruvate (R00237, EC 4.1.3.25). Catalysed by malyl-CoA/(S)-citramalyl-CoA lyase: Mpop_1754, Mpop_4390.

Reductive citrate cycle (Arnon-Buchanan cycle) (module M00173, partly present)
1) Acetyl-CoA <=> Pyruvate. Reaction R01196 or R10866. No gene is listed for this step.
2) Pyruvate <=> Phosphoenolpyruvate. Reaction R00206 (Mpop_3014), as in step 2 of module M00169.
3) Phosphoenolpyruvate <=> Oxaloacetate. Reaction R00345 (Mpop_1753, Mpop_5046), as in step 6 of module M00346.
4) Oxaloacetate <=> (S)-Malate. Reaction R00342 (Mpop_1587), as in step 7 of module M00346.
5) (S)-Malate <=> Fumarate. Reaction R01082 (Mpop_1253, Mpop_2786), as in step 12 of module M00376.
6) Fumarate <=> Succinate. Reaction R02164 (Mpop_4278, Mpop_4282, Mpop_4276, Mpop_4277), as in step 11 of module M00376.
7) Succinate <=> Succinyl-CoA. ATP + Succinate + CoA <=> ADP + Orthophosphate + Succinyl-CoA (R00405, EC 6.2.1.5). Catalysed by succinyl-CoA synthetase alpha subunit: Mpop_1585; succinyl-CoA synthetase beta subunit: Mpop_1586.
8) Succinyl-CoA <=> 2-Oxoglutarate. Reaction R01197. No gene is listed for this step.
9) 2-Oxoglutarate <=> Isocitrate. Isocitrate + NADP+ <=> 2-Oxoglutarate + CO2 + NADPH + H+ (R00267, EC 1.1.1.42). Catalysed by isocitrate dehydrogenase: Mpop_3338.
10) Isocitrate <=> cis-Aconitate. Isocitrate <=> cis-Aconitate + H2O (R01900, EC 4.2.1.3). Catalysed by aconitate hydratase A / 2-methylisocitrate dehydratase: Mpop_2760.
11) cis-Aconitate <=> Citrate. Citrate <=> cis-Aconitate + H2O (R01325, EC 4.2.1.3). Catalysed by aconitate hydratase A / 2-methylisocitrate dehydratase: Mpop_2760.
12) Citrate <=> (3S)-Citryl-CoA. Reaction R01322. No gene is listed for this step.
13) (3S)-Citryl-CoA <=> Oxaloacetate + Acetyl-CoA. Reaction R00354. No gene is listed for this step.

Methylcitrate cycle (module M00982, partly present)
1) Oxaloacetate + Propanoyl-CoA <=> 2-Methylcitrate. Reaction R00931. No gene is listed for this step.
2) 2-Methylcitrate <=> 2-Methyl-trans-aconitate. Reaction R11263. No gene is listed for this step.
3) 2-Methyl-trans-aconitate <=> (Z)-But-2-ene-1,2,3-tricarboxylate. Reaction R11264. No gene is listed for this step.
4) (Z)-But-2-ene-1,2,3-tricarboxylate <=> (2S,3R)-3-Hydroxybutane-1,2,3-tricarboxylate. (2S,3R)-3-Hydroxybutane-1,2,3-tricarboxylate <=> (Z)-But-2-ene-1,2,3-tricarboxylate + H2O (R04425, EC 4.2.1.99). Catalysed by aconitate hydratase A / 2-methylisocitrate dehydratase: Mpop_2760.
5) (2S,3R)-3-Hydroxybutane-1,2,3-tricarboxylate <=> Succinate. Reaction R00409. No gene is listed for this step.
6) Succinate <=> Fumarate. Reaction R02164 (Mpop_4278, Mpop_4282, Mpop_4276, Mpop_4277), as in step 11 of module M00376.
7) Fumarate <=> (S)-Malate. Reaction R01082 (Mpop_1253, Mpop_2786), as in step 12 of module M00376.
8) (S)-Malate <=> Oxaloacetate. Reaction R00342 (Mpop_1587), as in step 7 of module M00346. Alternatively: (S)-Malate + Quinone <=> Oxaloacetate + Hydroquinone (R00361, EC 1.1.5.4). Catalysed by malate dehydrogenase (quinone): Mpop_1509.

Assimilatory sulfate reduction, sulfate => H2S (module M00176, partly present)
1) Sulfate <=> Adenylyl sulfate. ATP + Sulfate <=> Diphosphate + Adenylyl sulfate (R00529, EC 2.7.7.4). Catalysed by sulfate adenylyltransferase subunit 1: Mpop_2190; sulfate adenylyltransferase subunit 2: Mpop_2191.
2) Adenylyl sulfate <=> 3'-Phosphoadenylyl sulfate. Reaction R00509. No gene is listed for this step.
3) 3'-Phosphoadenylyl sulfate <=> Sulfite. Thioredoxin + 3'-Phosphoadenylyl sulfate <=> Thioredoxin disulfide + Sulfite + Adenosine 3',5'-bisphosphate (R02021, EC 1.8.4.8). Catalysed by phosphoadenosine phosphosulfate reductase: Mpop_2192.
4) Sulfite <=> Hydrogen sulfide. Hydrogen sulfide + 3 NADP+ + 3 H2O <=> Sulfite + 3 NADPH + 3 H+ (R00858, EC 1.8.1.2). Catalysed by sulfite reductase (NADPH) flavoprotein alpha-component: Mpop_2194, Mpop_5007; sulfite reductase (NADPH) hemoprotein beta-component: Mpop_2195.

Dimethylsulfoniopropionate (DMSP) degradation, demethylation pathway, DMSP => methanethiol (module M00990, partly present)
1) S,S-Dimethyl-beta-propiothetin <=> 3-(Methylthio)propanoate. Reaction R10333. No gene is listed for this step.
2) 3-(Methylthio)propanoate <=> 3-(Methylthio)propanoyl-CoA. ATP + 3-(Methylthio)propanoate + CoA <=> AMP + Diphosphate + 3-(Methylthio)propanoyl-CoA (R10820, EC 6.2.1.44). Catalysed by 3-(methylthio)propionyl---CoA ligase: Mpop_4684.
3) 3-(Methylthio)propanoyl-CoA <=> 3-(Methylthio)acryloyl-CoA. 3-(Methylthio)propanoyl-CoA + Acceptor <=> 3-(Methylthio)acryloyl-CoA + Reduced acceptor (R11130, EC 1.3.99.41). Catalysed by 3-(methylsulfanyl)propanoyl-CoA dehydrogenase: Mpop_3441, Mpop_4586.
4) 3-(Methylthio)acryloyl-CoA <=> Methanethiol + Acetaldehyde. Reaction R10936. No gene is listed for this step.

Further reactions
  Crotonoyl-CoA <=> (S)-3-Hydroxybutanoyl-CoA. (S)-3-Hydroxybutanoyl-CoA <=> Crotonoyl-CoA + H2O (R03026, EC 4.2.1.17). Catalysed by enoyl-CoA hydratase: Mpop_1276; 3-hydroxyacyl-CoA dehydrogenase / enoyl-CoA hydratase / 3-hydroxybutyryl-CoA epimerase: Mpop_3437.
  (S)-3-Hydroxybutanoyl-CoA <=> Acetoacetyl-CoA. (S)-3-Hydroxybutanoyl-CoA + NAD+ <=> Acetoacetyl-CoA + NADH + H+ (R01975, EC 1.1.1.35). Catalysed by 3-hydroxyacyl-CoA dehydrogenase / enoyl-CoA hydratase / 3-hydroxybutyryl-CoA epimerase: Mpop_3437.
  Catechol <=> 2-Hydroxymuconate semialdehyde. Catechol + Oxygen <=> 2-Hydroxymuconate semialdehyde (R00816, EC 1.13.11.2). Catalysed by catechol 2,3-dioxygenase: Mpop_4542.
  2-Hydroxymuconate <=> gamma-Oxalocrotonate (R03966, EC 5.3.2.6). Catalysed by 4-oxalocrotonate tautomerase: Mpop_1320.
  4-Methylcatechol <=> 2-Hydroxy-5-methyl-cis,cis-muconic semialdehyde. 4-Methylcatechol + Oxygen <=> 2-Hydroxy-5-methyl-cis,cis-muconic semialdehyde (R05295, EC 1.13.11.2). Catalysed by catechol 2,3-dioxygenase: Mpop_4542.
  2-Hydroxy-5-methyl-cis,cis-muconate <=> 2-Oxo-5-methyl-cis-muconate (R05389, EC 5.3.2.6). Catalysed by 4-oxalocrotonate tautomerase: Mpop_1320.
  Oxaloacetate + Acetyl-CoA <=> Citrate. Citrate + CoA <=> Acetyl-CoA + H2O + Oxaloacetate (R00351, EC 2.3.3.1). Catalysed by citrate synthase: Mpop_5222.
  Isocitrate <=> Oxalosuccinate. Isocitrate + NADP+ <=> Oxalosuccinate + NADPH + H+ (R01899, EC 1.1.1.42). Catalysed by isocitrate dehydrogenase: Mpop_3338.
  Oxalosuccinate <=> 2-Oxoglutarate. Oxalosuccinate <=> 2-Oxoglutarate + CO2 (R00268, EC 1.1.1.42). Catalysed by isocitrate dehydrogenase: Mpop_3338.
  2-Oxoglutarate <=> L-Glutamate. L-Glutamate + NADP+ + H2O <=> 2-Oxoglutarate + Ammonia + NADPH + H+ (R00248, EC 1.4.1.13). Catalysed by glutamate synthase (NADPH) large chain: Mpop_3462; glutamate synthase (NADPH) small chain: Mpop_3465.
  5-Oxopentanoate <=> Glutarate. 5-Oxopentanoate + NAD+ + H2O <=> Glutarate + NADH + H+ (R02401, EC 1.2.1.20). Catalysed by succinate-semialdehyde dehydrogenase / glutarate-semialdehyde dehydrogenase: Mpop_4723.
  trans-Cinnamate <=> cis-3-(3-Carboxyethenyl)-3,5-cyclohexadiene-1,2-diol. trans-Cinnamate + Oxygen + NADH + H+ <=> cis-3-(3-Carboxyethenyl)-3,5-cyclohexadiene-1,2-diol + NAD+ (R06783, EC 1.14.12.19). Catalysed by 3-phenylpropionate/trans-cinnamate dioxygenase ferredoxin reductase component: Mpop_0917.
  5-Carboxy-2-pentenoyl-CoA <=> (3S)-3-Hydroxyadipyl-CoA. 5-Carboxy-2-pentenoyl-CoA + H2O <=> (3S)-3-Hydroxyadipyl-CoA (R06942, EC 4.2.1.17). Catalysed by enoyl-CoA hydratase: Mpop_1276; 3-hydroxyacyl-CoA dehydrogenase / enoyl-CoA hydratase / 3-hydroxybutyryl-CoA epimerase: Mpop_3437.
  (3S)-3-Hydroxyadipyl-CoA <=> 3-Oxoadipyl-CoA. (3S)-3-Hydroxyadipyl-CoA + NAD+ <=> 3-Oxoadipyl-CoA + NADH + H+ (R06941, EC 1.1.1.157, 1.1.1.35). Catalysed by 3-hydroxybutyryl-CoA dehydrogenase: Mpop_1699; 3-hydroxyacyl-CoA dehydrogenase / enoyl-CoA hydratase / 3-hydroxybutyryl-CoA epimerase: Mpop_3437.
  CO2 <=> Formylmethanofuran. Formylmethanofuran + 2 Oxidized ferredoxin + H2O <=> Methanofuran + 2 Reduced ferredoxin + CO2 + 2 H+ (R03015, EC 1.2.7.12). Catalysed by formylmethanofuran dehydrogenase subunit A: Mpop_1777; formylmethanofuran dehydrogenase subunit B: Mpop_1778; formylmethanofuran dehydrogenase subunit C: Mpop_1775.
  Formylmethanofuran <=> 5-Formyl-5,6,7,8-tetrahydromethanopterin. Formylmethanofuran + 5,6,7,8-Tetrahydromethanopterin <=> Methanofuran + 5-Formyl-5,6,7,8-tetrahydromethanopterin (R03390, EC 2.3.1.101). Catalysed by formylmethanofuran--tetrahydromethanopterin N-formyltransferase: Mpop_1776.
  5-Formyl-5,6,7,8-tetrahydromethanopterin <=> 5,10-Methenyltetrahydromethanopterin. 5,10-Methenyltetrahydromethanopterin + H2O <=> 5-Formyl-5,6,7,8-tetrahydromethanopterin + H+ (R03464, EC 3.5.4.27). Catalysed by methenyltetrahydromethanopterin cyclohydrolase: Mpop_1782.
  Acetate <=> Acetyl phosphate. ATP + Acetate <=> ADP + Acetyl phosphate (R00315, EC 2.7.2.1). Catalysed by acetate kinase: Mpop_0534.
  Acetate <=> Acetyl-CoA. ATP + Acetate + CoA <=> AMP + Diphosphate + Acetyl-CoA (R00235, EC 6.2.1.1). Catalysed by acetyl-CoA synthetase: Mpop_2494, Mpop_4946.
  Formate + Tetrahydrofolate <=> 10-Formyltetrahydrofolate. Tetrahydrofolate + Formate + ATP <=> ADP + Orthophosphate + 10-Formyltetrahydrofolate (R00943, EC 6.3.4.3). Catalysed by formate--tetrahydrofolate ligase: Mpop_0484.
  5,10-Methenyltetrahydrofolate <=> 5,10-Methylenetetrahydrofolate. 5,10-Methylenetetrahydrofolate + NADP+ <=> 5,10-Methenyltetrahydrofolate + NADPH (R01220, EC 1.5.1.5). Catalysed by methylenetetrahydrofolate/methylenetetrahydromethanopterin dehydrogenase (NADP+): Mpop_1749.
  5,10-Methylenetetrahydrofolate <=> 5-Methyltetrahydrofolate. 5-Methyltetrahydrofolate + NAD+ <=> 5,10-Methylenetetrahydrofolate + NADH + H+ (R07168, EC 1.5.1.54). Catalysed by methylenetetrahydrofolate reductase (NADH): Mpop_1639.
  Nicotinate <=> 6-Hydroxynicotinate. Nicotinate + H2O + 2 Ferricytochrome <=> 6-Hydroxynicotinate + 2 Ferrocytochrome + 2 H+ (R09473, EC 1.17.2.1). Catalysed by nicotinate dehydrogenase subunit A: Mpop_0236; nicotinate dehydrogenase subunit B: Mpop_0237.
  (2R)-3-Sulfolactate <=> 3-Sulfopyruvate. (2R)-3-Sulfolactate + NAD+ <=> 3-Sulfopyruvate + NADH + H+ (R07136, EC 1.1.1.37). Catalysed by malate dehydrogenase: Mpop_1587.
  3-Sulfopyruvate <=> Sulfoacetaldehyde. 3-Sulfopyruvate <=> Sulfoacetaldehyde + CO2 (R05774, EC 4.1.1.79). Catalysed by sulfopyruvate decarboxylase subunit alpha: Mpop_1238; sulfopyruvate decarboxylase subunit beta: Mpop_1237.
  D-Galactonate <=> 2-Dehydro-3-deoxy-D-galactonate. D-Galactonate <=> 2-Dehydro-3-deoxy-D-galactonate + H2O (R03033, EC 4.2.1.6). Catalysed by galactonate dehydratase: Mpop_4210.
  L-Aspartate <=> 4-Phospho-L-aspartate. ATP + L-Aspartate <=> ADP + 4-Phospho-L-aspartate (R00480, EC 2.7.2.4). Catalysed by aspartate kinase: Mpop_0896.
  4-Phospho-L-aspartate <=> L-Aspartate 4-semialdehyde. L-Aspartate 4-semialdehyde + Orthophosphate + NADP+ <=> 4-Phospho-L-aspartate + NADPH + H+ (R02291, EC 1.2.1.11). Catalysed by aspartate-semialdehyde dehydrogenase: Mpop_2824.
  3-Oxopropanoate <=> Acetyl-CoA. 3-Oxopropanoate + CoA + NAD+ <=> Acetyl-CoA + CO2 + NADH + H+ (R00705, EC 1.2.1.18, 1.2.1.27). Catalysed by malonate-semialdehyde dehydrogenase (acetylating) / methylmalonate-semialdehyde dehydrogenase: Mpop_4215.
  3-Oxopropanoate <=> Acetyl-CoA. 3-Oxopropanoate + CoA + NADP+ <=> Acetyl-CoA + CO2 + NADPH + H+ (R00706, EC 1.2.1.18). Catalysed by malonate-semialdehyde dehydrogenase (acetylating) / methylmalonate-semialdehyde dehydrogenase: Mpop_4215.
  Oxaloacetate <=> Phosphoenolpyruvate. ATP + Oxaloacetate <=> ADP + Phosphoenolpyruvate + CO2 (R00341, EC 4.1.1.49). Catalysed by phosphoenolpyruvate carboxykinase (ATP): Mpop_1593.
  Methanol <=> Formaldehyde. Methanol + 2 Ferricytochrome cL <=> Formaldehyde + 2 Ferrocytochrome cL + 2 H+ (R01146, EC 1.1.2.10, 1.1.2.7). Catalysed by methanol dehydrogenase (cytochrome c) subunit 1: Mpop_4632; methanol dehydrogenase (cytochrome c) subunit 2: Mpop_4629; lanthanide-dependent methanol dehydrogenase: Mpop_1761.
  Thiosulfate <=> Sulfate. Thiosulfate + 5 H2O + 8 Ferricytochrome c <=> 2 Sulfate + 8 Ferrocytochrome c + 10 H+ (R10151). Catalysed by L-cysteine S-thiosulfotransferase: Mpop_4159; L-cysteine S-thiosulfotransferase: Mpop_4156; S-sulfosulfanyl-L-cysteine sulfohydrolase: Mpop_4160; sulfane dehydrogenase subunit SoxC: Mpop_4161; sulfur-oxidizing protein SoxY: Mpop_1736, Mpop_4157; sulfur-oxidizing protein SoxZ: Mpop_4158; S-disulfanyl-L-cysteine oxidoreductase SoxD: Mpop_4162.
  Acetaldehyde <=> Acetate. Acetaldehyde + NAD+ + H2O <=> Acetate + NADH + H+ (R00710, EC 1.2.1.3). Catalysed by aldehyde dehydrogenase (NAD+): Mpop_1251; alcohol / (R,R)-butanediol / aldehyde dehydrogenase: Mpop_0265.
  Acetaldehyde <=> Acetate. Acetaldehyde + NADP+ + H2O <=> Acetate + NADPH + H+ (R00711, EC 1.2.1.-). Catalysed by aldehyde dehydrogenase: Mpop_3616.
  Glycolate <=> Glyoxylate. Glycolate + Oxygen <=> Glyoxylate + Hydrogen peroxide (R00475, EC 1.1.3.15). Catalysed by glycolate dehydrogenase FAD-linked subunit: Mpop_0859; glycolate dehydrogenase FAD-binding subunit: Mpop_5330; glycolate dehydrogenase iron-sulfur subunit: Mpop_3347.
  Glycolate <=> Glyoxylate. Glycolate + Acceptor <=> Glyoxylate + Reduced acceptor (R00476, EC 1.1.99.14). Catalysed by glycolate dehydrogenase FAD-linked subunit: Mpop_0859; glycolate dehydrogenase FAD-binding subunit: Mpop_5330; glycolate dehydrogenase iron-sulfur subunit: Mpop_3347.
  Glycolate <=> Glyoxylate. Glycolate + NAD+ <=> Glyoxylate + NADH + H+ (R00717, EC 1.1.1.26, 1.1.1.29). Catalysed by glyoxylate reductase: Mpop_0491; glycerate dehydrogenase: Mpop_1748.
  Fumarate + Acetoacetate <=> 4-Fumarylacetoacetate. Acetoacetate + Fumarate <=> 4-Fumarylacetoacetate + H2O (R01364, EC 3.7.1.2). Catalysed by fumarylacetoacetase: Mpop_1045.
  Pyruvate <=> Phosphoenolpyruvate. ATP + Pyruvate <=> ADP + Phosphoenolpyruvate (R00200, EC 2.7.1.40). Catalysed by pyruvate kinase: Mpop_2866, Mpop_4660.
  Pyruvate <=> Acetyl-CoA. Pyruvate + CoA + NAD+ <=> Acetyl-CoA + CO2 + NADH + H+ (R00209, EC 1.2.1.104). Catalysed by pyruvate dehydrogenase E1 component subunit alpha: Mpop_2909; pyruvate dehydrogenase E1 component subunit beta: Mpop_2910; dihydrolipoyl dehydrogenase: Mpop_1582, Mpop_2913, Mpop_4561; pyruvate dehydrogenase E2 component (dihydrolipoyllysine-residue acetyltransferase): Mpop_2912.
  Succinate semialdehyde <=> Succinate. Succinate semialdehyde + NAD+ + H2O <=> Succinate + NADH + H+ (R00713, EC 1.2.1.16). Catalysed by succinate-semialdehyde dehydrogenase / glutarate-semialdehyde dehydrogenase: Mpop_4723.
  Succinate semialdehyde <=> Succinate. Succinate semialdehyde + NADP+ + H2O <=> Succinate + NADPH + H+ (R00714, EC 1.2.1.16, 1.2.1.79). Catalysed by succinate-semialdehyde dehydrogenase / glutarate-semialdehyde dehydrogenase: Mpop_4723.
